De Novo Triacylglycerol Biosynthesis TG(22:0/12:0/i-18:0) (SMP0036039, PW036941)

Organism: Homo sapiens
Category: Metabolite Pathway / Metabolic

Description:
A triglyceride (TG, triacylglycerol, TAG, or triacylglyceride) is an ester derived from glycerol and three fatty acids. Triglycerides are the main constituents of body fat in humans and other animals, as well as vegetable fat. They are also present in the blood to enable the bidirectional transference of adipose fat and blood glucose from the liver, and are a major component of human skin oils. (Wikipedia) De novo biosynthesis of triglycerides is also known as the phosphatidic acid pathway, and it is mainly associated with the liver and adipose tissue. All membrane-localized enzymes are coloured dark green in the image. First, dihydroxyacetone phosphate (or glycerone phosphate) from glycolysis is used by the cytosolic enzyme glycerol-3-phosphate dehydrogenase [NAD(+)] to synthesize sn-glycerol 3-phosphate. Second, the mitochondrial outer membrane enzyme glycerol-3-phosphate acyltransferase esterifies an acyl-group to the sn-1 position of sn-glycerol 3-phosphate to form 1-acyl-sn-glycerol 3-phosphate (lysophosphatidic acid or LPA). The next three steps are localized to the endoplasmic reticulum membrane. The enzyme 1-acyl-sn-glycerol-3-phosphate acyltransferase converts LPA into phosphatidic acid (1,2-diacyl-sn-glycerol 3-phosphate) by esterifying an acyl-group to the sn-2 position of the glycerol backbone. Next, magnesium-dependent phosphatidate phosphatase catalyzes the conversion of phosphatidic acid into diacylglycerol. Last, the enzyme diacylglycerol O-acyltransferase synthesizes triacylglycerol from diacylglycerol and a fatty acyl-CoA.

Reactions:
1. NADH + Dihydroxyacetone phosphate + Hydrogen Ion => NAD + Glycerol 3-phosphate; catalyst: Glycerol-3-phosphate dehydrogenase [NAD(+)], cytoplasmic (GPD1)
2. Docosanoyl-CoA + Glycerol 3-phosphate => Coenzyme A + LPA(22:0/0:0); catalyst: Glycerol-3-phosphate acyltransferase 1, mitochondrial (GPAM)
3. Lauroyl-CoA + LPA(22:0/0:0) => Coenzyme A + PA(22:0/12:0); catalyst: 1-acyl-sn-glycerol-3-phosphate acyltransferase alpha (AGPAT1)
4. Water + PA(22:0/12:0) => DG(22:0/12:0/0:0) + Phosphate; catalyst: Phosphatidate phosphatase LPIN1 (LPIN1)
5. DG(22:0/12:0/0:0) + Isooctadecanoyl-CoA => Coenzyme A + TG(22:0/12:0/i-18:0); catalyst: Diacylglycerol O-acyltransferase 1 (DGAT1)

Linked pathways:
Glycolysis via Dihydroxyacetone phosphate

Proteins:
Glycerol-3-phosphate acyltransferase 1, mitochondrial (GPAM, Q9HCL2); Glycerol-3-phosphate dehydrogenase [NAD(+)], cytoplasmic (GPD1, P21695); 1-acyl-sn-glycerol-3-phosphate acyltransferase alpha (AGPAT1, Q99943); Diacylglycerol O-acyltransferase 1 (DGAT1, O75907); Phosphatidate phosphatase LPIN1 (LPIN1, Q14693)

Metabolites:
Coenzyme A; DG(22:0/12:0/0:0); Dihydroxyacetone phosphate; Docosanoyl-CoA; Glycerol 3-phosphate; Hydrogen Ion; Isooctadecanoyl-CoA; LPA(22:0/0:0); Lauroyl-CoA; NAD; NADH; PA(22:0/12:0); Phosphate; TG(22:0/12:0/i-18:0); Water

References:
PMID 18238778, PMID 21873652, PMID 16214399, PMID 8944226, PMID 24549054, PMID 7772607, PMID 14702039, PMID 17974005